Reactions with no subsystem in Saccharomyces cerevisiae S288C (part 53 of 132)
Subsystem of modelSCE_PH20 (edkerk/pcSecYeastSpecies), a genome-scale metabolic model of Saccharomyces cerevisiae S288C. It holds 21264 reactions and 874 genes.

reaction | equation | compartment | EC | gene rule | PMID
r_YNL142W_SP_degradation | 27 H2O + 27 ATP + YNL142W_sp -> 27 H+ + 27 phosphate + L-glutamate + L-methionine + 27 ADP + 5 L-glycine + 2 L-asparagine + 2 L-serine + L-proline + 6 L-threonine + L-tyrosine + L-leucine + L-phenylalanine | cytoplasm | - | - | -
r_YNL169C_subunit_degradation | 650 H2O + 650 ATP + YNL169C_subunit -> 650 H+ + 650 phosphate + 30 L-glutamate + 15 L-methionine + 25 L-alanine + 17 L-glutamine + 650 ADP + 21 L-aspartate + 36 L-glycine + 29 L-arginine + 28 L-asparagine + 43 L-serine + 5 L-cysteine + 12 L-histidine + 21 L-isoleucine + 22 L-proline + 26 L-threonine + 8 L-tryptophan + 13 L-tyrosine + 48 L-leucine + 32 L-lysine + 33 L-phenylalanine + 37 L-valine | cytoplasm | - | - | -
r_YNL202W_subunit_degradation | 379 H2O + 379 ATP + YNL202W_subunit -> 379 H+ + 379 phosphate + 14 L-glutamate + 4 L-methionine + 36 L-alanine + 7 L-glutamine + 379 ADP + 14 L-aspartate + 29 L-glycine + 9 L-arginine + 12 L-asparagine + 15 L-serine + 5 L-cysteine + 4 L-histidine + 16 L-isoleucine + 8 L-proline + 17 L-threonine + 2 L-tryptophan + 7 L-tyrosine + 27 L-leucine + 27 L-lysine + 15 L-phenylalanine + 25 L-valine | cytoplasm | - | - | -
r_YNL219C_SP_degradation | 27 H2O + 27 ATP + YNL219C_sp -> 27 H+ + 27 phosphate + L-methionine + L-alanine + 27 ADP + L-arginine + L-asparagine + L-serine + L-cysteine + 2 L-isoleucine + 2 L-threonine + L-tyrosine + 6 L-leucine + L-lysine + L-phenylalanine + 2 L-valine | cytoplasm | - | - | -
r_YNL256W_subunit_degradation | 1071 H2O + 1071 ATP + YNL256W_subunit -> 1071 H+ + 1071 phosphate + 55 L-glutamate + 20 L-methionine + 39 L-alanine + 31 L-glutamine + 1071 ADP + 52 L-aspartate + 38 L-glycine + 35 L-arginine + 44 L-asparagine + 67 L-serine + 12 L-cysteine + 21 L-histidine + 71 L-isoleucine + 38 L-proline + 41 L-threonine + 7 L-tryptophan + 20 L-tyrosine + 76 L-leucine + 60 L-lysine + 36 L-phenylalanine + 62 L-valine | cytoplasm | - | - | -
r_YNL267W_subunit_degradation | 1385 H2O + 1385 ATP + YNL267W_subunit -> 1385 H+ + 1385 phosphate + 74 L-glutamate + 28 L-methionine + 71 L-alanine + 47 L-glutamine + 1385 ADP + 69 L-aspartate + 48 L-glycine + 53 L-arginine + 75 L-asparagine + 107 L-serine + 8 L-cysteine + 22 L-histidine + 60 L-isoleucine + 32 L-proline + 60 L-threonine + 5 L-tryptophan + 27 L-tyrosine + 109 L-leucine + 78 L-lysine + 44 L-phenylalanine + 50 L-valine | cytoplasm | - | - | -
r_YNL292W_subunit_degradation | 523 H2O + 523 ATP + YNL292W_subunit -> 523 H+ + 523 phosphate + 41 L-glutamate + 8 L-methionine + 25 L-alanine + 20 L-glutamine + 523 ADP + 22 L-aspartate + 23 L-glycine + 15 L-arginine + 14 L-asparagine + 31 L-serine + 2 L-cysteine + 8 L-histidine + 19 L-isoleucine + 15 L-proline + 24 L-threonine + 2 L-tryptophan + 12 L-tyrosine + 36 L-leucine + 44 L-lysine + 12 L-phenylalanine + 31 L-valine | cytoplasm | - | - | -
r_YNL315C_subunit_degradation | 413 H2O + 413 ATP + YNL315C_subunit -> 413 H+ + 413 phosphate + 24 L-glutamate + 12 L-methionine + 15 L-alanine + 23 L-glutamine + 413 ADP + 14 L-aspartate + 11 L-glycine + 15 L-arginine + 18 L-asparagine + 22 L-serine + 2 L-cysteine + 9 L-histidine + 13 L-isoleucine + 18 L-proline + 16 L-threonine + 4 L-tryptophan + 7 L-tyrosine + 31 L-leucine + 29 L-lysine + 16 L-phenylalanine + 20 L-valine | cytoplasm | - | - | -
r_YNR001C_subunit_degradation | 622 H2O + 622 ATP + YNR001C_subunit -> 622 H+ + 622 phosphate + 39 L-glutamate + 6 L-methionine + 41 L-alanine + 15 L-glutamine + 622 ADP + 19 L-aspartate + 35 L-glycine + 21 L-arginine + 13 L-asparagine + 36 L-serine + L-cysteine + 13 L-histidine + 25 L-isoleucine + 23 L-proline + 26 L-threonine + 6 L-tryptophan + 20 L-tyrosine + 57 L-leucine + 39 L-lysine + 18 L-phenylalanine + 27 L-valine | cytoplasm | - | - | -
r_YNR030W_SP_degradation | 27 H2O + 27 ATP + YNR030W_sp -> 27 H+ + 27 phosphate + L-methionine + L-alanine + L-glutamine + 27 ADP + L-aspartate + L-arginine + 2 L-serine + L-histidine + 2 L-isoleucine + 2 L-threonine + L-tryptophan + 4 L-leucine + L-phenylalanine + 3 L-valine | cytoplasm | - | - | -
r_YNR041C_subunit_degradation | 483 H2O + 483 ATP + YNR041C_subunit -> 483 H+ + 483 phosphate + 7 L-glutamate + 16 L-methionine + 33 L-alanine + 8 L-glutamine + 483 ADP + 10 L-aspartate + 35 L-glycine + 21 L-arginine + 8 L-asparagine + 36 L-serine + 6 L-cysteine + L-histidine + 22 L-isoleucine + 19 L-proline + 17 L-threonine + 12 L-tryptophan + 15 L-tyrosine + 48 L-leucine + 20 L-lysine + 19 L-phenylalanine + 20 L-valine | cytoplasm | - | - | -
r_YNR060W_SP_degradation | 23 H2O + 23 ATP + YNR060W_sp -> 23 H+ + 23 phosphate + L-methionine + 2 L-alanine + L-glutamine + 23 ADP + 2 L-serine + L-histidine + 2 L-isoleucine + 5 L-leucine + 3 L-phenylalanine + L-valine | cytoplasm | - | - | -
r_YNR067C_SP_degradation | 20 H2O + 20 ATP + YNR067C_sp -> 20 H+ + 20 phosphate + L-glutamate + L-methionine + L-glutamine + 20 ADP + L-serine + L-cysteine + L-threonine + L-tyrosine + 6 L-leucine + 2 L-phenylalanine + L-valine | cytoplasm | - | - | -
r_YOL011W_SP_degradation | 33 H2O + 33 ATP + YOL011W_sp -> 33 H+ + 33 phosphate + L-methionine + 4 L-alanine + L-glutamine + 33 ADP + L-arginine + L-asparagine + 3 L-serine + L-cysteine + 6 L-isoleucine + L-proline + L-tyrosine + 3 L-leucine + L-lysine + 2 L-phenylalanine | cytoplasm | - | - | -
r_YOL033W_subunit_degradation | 696 H2O + 696 ATP + YOL033W_subunit -> 696 H+ + 696 phosphate + 35 L-glutamate + 13 L-methionine + 27 L-alanine + 15 L-glutamine + 696 ADP + 28 L-aspartate + 28 L-glycine + 29 L-arginine + 26 L-asparagine + 39 L-serine + 11 L-cysteine + 16 L-histidine + 35 L-isoleucine + 26 L-proline + 24 L-threonine + 5 L-tryptophan + 20 L-tyrosine + 65 L-leucine + 51 L-lysine + 26 L-phenylalanine + 18 L-valine | cytoplasm | - | - | -
r_YOL052C_subunit_degradation | 514 H2O + 514 ATP + YOL052C_subunit -> 514 H+ + 514 phosphate + 30 L-glutamate + 10 L-methionine + 15 L-alanine + 14 L-glutamine + 514 ADP + 28 L-aspartate + 14 L-glycine + 9 L-arginine + 20 L-asparagine + 28 L-serine + 8 L-cysteine + 12 L-histidine + 19 L-isoleucine + 13 L-proline + 31 L-threonine + 6 L-tryptophan + 19 L-tyrosine + 40 L-leucine + 35 L-lysine + 28 L-phenylalanine + 18 L-valine | cytoplasm | - | - | -
r_YOL068C_subunit_degradation | 653 H2O + 653 ATP + YOL068C_subunit -> 653 H+ + 653 phosphate + 25 L-glutamate + 15 L-methionine + 21 L-alanine + 18 L-glutamine + 653 ADP + 33 L-aspartate + 20 L-glycine + 18 L-arginine + 31 L-asparagine + 30 L-serine + 11 L-cysteine + 14 L-histidine + 38 L-isoleucine + 25 L-proline + 27 L-threonine + 3 L-tryptophan + 16 L-tyrosine + 56 L-leucine + 48 L-lysine + 27 L-phenylalanine + 28 L-valine | cytoplasm | - | - | -
r_YOL077W_A_subunit_degradation | 88 H2O + 88 ATP + YOL077W_A_subunit -> 88 H+ + 88 phosphate + 4 L-glutamate + 3 L-methionine + 6 L-alanine + 2 L-glutamine + 88 ADP + 4 L-aspartate + 5 L-glycine + 3 L-asparagine + 2 L-serine + 3 L-histidine + 4 L-isoleucine + 5 L-proline + 3 L-threonine + 2 L-tyrosine + 7 L-leucine + 10 L-lysine + 3 L-phenylalanine + 3 L-valine | cytoplasm | - | - | -
r_YOL096C_subunit_degradation | 405 H2O + 405 ATP + YOL096C_subunit -> 405 H+ + 405 phosphate + 22 L-glutamate + 12 L-methionine + 10 L-alanine + 15 L-glutamine + 405 ADP + 19 L-aspartate + 16 L-glycine + 18 L-arginine + 16 L-asparagine + 18 L-serine + 9 L-cysteine + 9 L-histidine + 22 L-isoleucine + 10 L-proline + 16 L-threonine + 7 L-tryptophan + 8 L-tyrosine + 31 L-leucine + 21 L-lysine + 14 L-phenylalanine + 20 L-valine | cytoplasm | - | - | -
r_YOL140W_subunit_degradation | 549 H2O + 549 ATP + YOL140W_subunit -> 549 H+ + 549 phosphate + 33 L-glutamate + 7 L-methionine + 36 L-alanine + 13 L-glutamine + 549 ADP + 19 L-aspartate + 32 L-glycine + 15 L-arginine + 20 L-asparagine + 25 L-serine + 6 L-cysteine + 12 L-histidine + 30 L-isoleucine + 15 L-proline + 26 L-threonine + 2 L-tryptophan + 12 L-tyrosine + 37 L-leucine + 37 L-lysine + 19 L-phenylalanine + 28 L-valine | cytoplasm | - | - | -
r_YOL143C_subunit_degradation | 219 H2O + 219 ATP + YOL143C_subunit -> 219 H+ + 219 phosphate + 12 L-glutamate + 9 L-methionine + 16 L-alanine + 4 L-glutamine + 219 ADP + 9 L-aspartate + 16 L-glycine + 7 L-arginine + 6 L-asparagine + 7 L-serine + L-cysteine + 6 L-histidine + 15 L-isoleucine + 6 L-proline + 7 L-threonine + 3 L-tryptophan + 3 L-tyrosine + 12 L-leucine + 11 L-lysine + 5 L-phenylalanine + 15 L-valine | cytoplasm | - | - | -
r_YOR040W_subunit_degradation | 370 H2O + 370 ATP + YOR040W_subunit -> 370 H+ + 370 phosphate + 17 L-glutamate + 10 L-methionine + 13 L-alanine + 10 L-glutamine + 370 ADP + 17 L-aspartate + 23 L-glycine + 16 L-arginine + 16 L-asparagine + 17 L-serine + 8 L-cysteine + 10 L-histidine + 19 L-isoleucine + 10 L-proline + 18 L-threonine + 3 L-tryptophan + 13 L-tyrosine + 25 L-leucine + 18 L-lysine + 9 L-phenylalanine + 14 L-valine | cytoplasm | - | - | -
r_YOR065W_subunit_degradation | 401 H2O + 401 ATP + YOR065W_subunit -> 401 H+ + 401 phosphate + 18 L-glutamate + 7 L-methionine + 36 L-alanine + 7 L-glutamine + 401 ADP + 15 L-aspartate + 22 L-glycine + 16 L-arginine + 11 L-asparagine + 22 L-serine + 4 L-cysteine + 8 L-histidine + 10 L-isoleucine + 22 L-proline + 20 L-threonine + 6 L-tryptophan + 14 L-tyrosine + 25 L-leucine + 19 L-lysine + 12 L-phenylalanine + 16 L-valine | cytoplasm | - | - | -
r_YOR074C_subunit_degradation | 395 H2O + 395 ATP + YOR074C_subunit -> 395 H+ + 395 phosphate + 15 L-glutamate + 11 L-methionine + 12 L-alanine + 11 L-glutamine + 395 ADP + 30 L-aspartate + 23 L-glycine + 18 L-arginine + 8 L-asparagine + 12 L-serine + 5 L-cysteine + 7 L-histidine + 19 L-isoleucine + 18 L-proline + 16 L-threonine + 4 L-tryptophan + 11 L-tyrosine + 29 L-leucine + 26 L-lysine + 18 L-phenylalanine + 12 L-valine | cytoplasm | - | - | -
r_YOR095C_subunit_degradation | 335 H2O + 335 ATP + YOR095C_subunit -> 335 H+ + 335 phosphate + 17 L-glutamate + 2 L-methionine + 21 L-alanine + 9 L-glutamine + 335 ADP + 20 L-aspartate + 22 L-glycine + 11 L-arginine + 12 L-asparagine + 17 L-serine + 2 L-cysteine + 5 L-histidine + 21 L-isoleucine + 10 L-proline + 7 L-threonine + L-tryptophan + 7 L-tyrosine + 21 L-leucine + 21 L-lysine + 11 L-phenylalanine + 22 L-valine | cytoplasm | - | - | -
r_YOR099W_SP_degradation | 27 H2O + 27 ATP + YOR099W_sp -> 27 H+ + 27 phosphate + 2 L-methionine + 2 L-alanine + L-glutamine + 27 ADP + L-glycine + L-serine + 2 L-isoleucine + 2 L-proline + L-tyrosine + 4 L-leucine + 4 L-lysine + L-valine | cytoplasm | - | - | -
r_YOR100C_subunit_degradation | 425 H2O + 425 ATP + YOR100C_subunit -> 425 H+ + 425 phosphate + 12 L-glutamate + 8 L-methionine + 28 L-alanine + 12 L-glutamine + 425 ADP + 7 L-aspartate + 34 L-glycine + 10 L-arginine + 15 L-asparagine + 31 L-serine + 3 L-cysteine + 3 L-histidine + 21 L-isoleucine + 16 L-proline + 24 L-threonine + 2 L-tryptophan + 7 L-tyrosine + 28 L-leucine + 26 L-lysine + 18 L-phenylalanine + 23 L-valine | cytoplasm | - | - | -
r_YOR108W_subunit_degradation | 785 H2O + 785 ATP + YOR108W_subunit -> 785 H+ + 785 phosphate + 42 L-glutamate + 13 L-methionine + 49 L-alanine + 20 L-glutamine + 785 ADP + 32 L-aspartate + 35 L-glycine + 30 L-arginine + 36 L-asparagine + 47 L-serine + 8 L-cysteine + 14 L-histidine + 39 L-isoleucine + 30 L-proline + 33 L-threonine + 7 L-tryptophan + 19 L-tyrosine + 43 L-leucine + 39 L-lysine + 22 L-phenylalanine + 47 L-valine | cytoplasm | - | - | -
r_YOR125C_subunit_degradation | 302 H2O + 302 ATP + YOR125C_subunit -> 302 H+ + 302 phosphate + 15 L-glutamate + 5 L-methionine + 24 L-alanine + 10 L-glutamine + 302 ADP + 10 L-aspartate + 13 L-glycine + 13 L-arginine + 8 L-asparagine + 15 L-serine + 3 L-cysteine + 12 L-histidine + 15 L-isoleucine + 10 L-proline + 16 L-threonine + 3 L-tryptophan + 7 L-tyrosine + 21 L-leucine + 13 L-lysine + 8 L-phenylalanine + 13 L-valine | cytoplasm | - | - | -
r_YOR130C_subunit_degradation | 379 H2O + 379 ATP + YOR130C_subunit -> 379 H+ + 379 phosphate + 14 L-glutamate + 3 L-methionine + 27 L-alanine + 11 L-glutamine + 379 ADP + 8 L-aspartate + 27 L-glycine + 8 L-arginine + 10 L-asparagine + 23 L-serine + 6 L-cysteine + 4 L-histidine + 23 L-isoleucine + 9 L-proline + 19 L-threonine + 4 L-tryptophan + 5 L-tyrosine + 28 L-leucine + 24 L-lysine + 19 L-phenylalanine + 21 L-valine | cytoplasm | - | - | -
r_YOR136W_subunit_degradation | 479 H2O + 479 ATP + YOR136W_subunit -> 479 H+ + 479 phosphate + 19 L-glutamate + 5 L-methionine + 29 L-alanine + 7 L-glutamine + 479 ADP + 15 L-aspartate + 28 L-glycine + 18 L-arginine + 21 L-asparagine + 33 L-serine + 3 L-cysteine + 7 L-histidine + 29 L-isoleucine + 20 L-proline + 30 L-threonine + L-tryptophan + 9 L-tyrosine + 34 L-leucine + 20 L-lysine + 13 L-phenylalanine + 29 L-valine | cytoplasm | - | - | -
r_YOR142W_subunit_degradation | 427 H2O + 427 ATP + YOR142W_subunit -> 427 H+ + 427 phosphate + 19 L-glutamate + 9 L-methionine + 32 L-alanine + 18 L-glutamine + 427 ADP + 13 L-aspartate + 35 L-glycine + 9 L-arginine + 6 L-asparagine + 19 L-serine + 3 L-cysteine + 6 L-histidine + 30 L-isoleucine + 18 L-proline + 24 L-threonine + 6 L-tyrosine + 22 L-leucine + 26 L-lysine + 15 L-phenylalanine + 20 L-valine | cytoplasm | - | - | -
r_YOR149C_SP_degradation | 27 H2O + 27 ATP + YOR149C_sp -> 27 H+ + 27 phosphate + 3 L-methionine + L-alanine + L-glutamine + 27 ADP + 2 L-glycine + L-arginine + L-cysteine + L-isoleucine + 2 L-tryptophan + 3 L-tyrosine + 5 L-leucine + L-valine | cytoplasm | - | - | -
r_YOR176W_subunit_degradation | 510 H2O + 510 ATP + YOR176W_subunit -> 510 H+ + 510 phosphate + 23 L-glutamate + 10 L-methionine + 25 L-alanine + 21 L-glutamine + 510 ADP + 18 L-aspartate + 21 L-glycine + 16 L-arginine + 16 L-asparagine + 32 L-serine + 3 L-cysteine + 7 L-histidine + 25 L-isoleucine + 22 L-proline + 25 L-threonine + 6 L-tryptophan + 16 L-tyrosine + 33 L-leucine + 33 L-lysine + 20 L-phenylalanine + 22 L-valine | cytoplasm | - | - | -
r_YOR190W_SP_degradation | 27 H2O + 27 ATP + YOR190W_sp -> 27 H+ + 27 phosphate + L-methionine + 27 ADP + L-glycine + L-arginine + 2 L-asparagine + L-serine + L-cysteine + 4 L-threonine + 5 L-leucine + L-lysine + 2 L-phenylalanine + 2 L-valine | cytoplasm | - | - | -
r_YOR196C_subunit_degradation | 538 H2O + 538 ATP + YOR196C_subunit -> 538 H+ + 538 phosphate + 26 L-glutamate + 12 L-methionine + 26 L-alanine + 9 L-glutamine + 538 ADP + 22 L-aspartate + 30 L-glycine + 33 L-arginine + 19 L-asparagine + 26 L-serine + 10 L-cysteine + 5 L-histidine + 16 L-isoleucine + 18 L-proline + 36 L-threonine + 5 L-tryptophan + 10 L-tyrosine + 35 L-leucine + 36 L-lysine + 10 L-phenylalanine + 31 L-valine | cytoplasm | - | - | -
r_YOR221C_subunit_degradation | 468 H2O + 468 ATP + YOR221C_subunit -> 468 H+ + 468 phosphate + 16 L-glutamate + 7 L-methionine + 15 L-alanine + 17 L-glutamine + 468 ADP + 20 L-aspartate + 12 L-glycine + 14 L-arginine + 32 L-asparagine + 35 L-serine + 8 L-cysteine + 8 L-histidine + 28 L-isoleucine + 19 L-proline + 23 L-threonine + 2 L-tryptophan + 14 L-tyrosine + 41 L-leucine + 20 L-lysine + 13 L-phenylalanine + 17 L-valine | cytoplasm | - | - | -
r_YOR222W_subunit_degradation | 399 H2O + 399 ATP + YOR222W_subunit -> 399 H+ + 399 phosphate + 12 L-glutamate + 15 L-methionine + 23 L-alanine + 10 L-glutamine + 399 ADP + 10 L-aspartate + 26 L-glycine + 14 L-arginine + 14 L-asparagine + 20 L-serine + 5 L-cysteine + L-histidine + 20 L-isoleucine + 13 L-proline + 18 L-threonine + 3 L-tryptophan + 13 L-tyrosine + 23 L-leucine + 27 L-lysine + 15 L-phenylalanine + 26 L-valine | cytoplasm | - | - | -
r_YOR226C_subunit_degradation | 202 H2O + 202 ATP + YOR226C_subunit -> 202 H+ + 202 phosphate + 6 L-glutamate + 6 L-methionine + 16 L-alanine + 2 L-glutamine + 202 ADP + 7 L-aspartate + 10 L-glycine + 6 L-arginine + 8 L-asparagine + 12 L-serine + 3 L-cysteine + 6 L-histidine + 12 L-isoleucine + 8 L-proline + 8 L-threonine + 4 L-tyrosine + 12 L-leucine + 16 L-lysine + 4 L-phenylalanine + 11 L-valine | cytoplasm | - | - | -
r_YOR241W_subunit_degradation | 712 H2O + 712 ATP + YOR241W_subunit -> 712 H+ + 712 phosphate + 37 L-glutamate + 14 L-methionine + 28 L-alanine + 15 L-glutamine + 712 ADP + 26 L-aspartate + 32 L-glycine + 24 L-arginine + 31 L-asparagine + 43 L-serine + 5 L-cysteine + 13 L-histidine + 42 L-isoleucine + 18 L-proline + 39 L-threonine + 9 L-tryptophan + 14 L-tyrosine + 51 L-leucine + 47 L-lysine + 28 L-phenylalanine + 33 L-valine | cytoplasm | - | - | -
r_YOR285W_subunit_degradation | 180 H2O + 180 ATP + YOR285W_subunit -> 180 H+ + 180 phosphate + 8 L-glutamate + 5 L-methionine + 9 L-alanine + 4 L-glutamine + 180 ADP + 9 L-aspartate + 10 L-glycine + 4 L-arginine + 8 L-asparagine + 17 L-serine + L-cysteine + 5 L-histidine + 8 L-isoleucine + 9 L-proline + 2 L-threonine + 3 L-tryptophan + 6 L-tyrosine + 7 L-leucine + 10 L-lysine + 4 L-phenylalanine + 11 L-valine | cytoplasm | - | - | -
r_YOR286W_subunit_degradation | 193 H2O + 193 ATP + YOR286W_subunit -> 193 H+ + 193 phosphate + 10 L-glutamate + 3 L-methionine + 11 L-alanine + 2 L-glutamine + 193 ADP + 6 L-aspartate + 9 L-glycine + 7 L-arginine + 5 L-asparagine + 7 L-serine + L-cysteine + 4 L-histidine + 7 L-isoleucine + 12 L-proline + 12 L-threonine + L-tryptophan + 5 L-tyrosine + 12 L-leucine + 18 L-lysine + 7 L-phenylalanine + 11 L-valine | cytoplasm | - | - | -
r_YOR316C_subunit_degradation | 570 H2O + 570 ATP + YOR316C_subunit -> 570 H+ + 570 phosphate + 18 L-glutamate + 10 L-methionine + 30 L-alanine + 10 L-glutamine + 570 ADP + 26 L-aspartate + 30 L-glycine + 11 L-arginine + 22 L-asparagine + 41 L-serine + 5 L-cysteine + 25 L-histidine + 43 L-isoleucine + 17 L-proline + 32 L-threonine + 5 L-tryptophan + 11 L-tyrosine + 48 L-leucine + 17 L-lysine + 17 L-phenylalanine + 22 L-valine | cytoplasm | - | - | -
r_YOR323C_subunit_degradation | 592 H2O + 592 ATP + YOR323C_subunit -> 592 H+ + 592 phosphate + 29 L-glutamate + 7 L-methionine + 44 L-alanine + 15 L-glutamine + 592 ADP + 37 L-aspartate + 34 L-glycine + 15 L-arginine + 20 L-asparagine + 29 L-serine + 3 L-cysteine + 9 L-histidine + 33 L-isoleucine + 9 L-proline + 28 L-threonine + 3 L-tryptophan + 11 L-tyrosine + 44 L-leucine + 39 L-lysine + 15 L-phenylalanine + 33 L-valine | cytoplasm | - | - | -
r_YOR334W_subunit_degradation | 611 H2O + 611 ATP + YOR334W_subunit -> 611 H+ + 611 phosphate + 23 L-glutamate + 14 L-methionine + 20 L-alanine + 12 L-glutamine + 611 ADP + 24 L-aspartate + 8 L-glycine + 21 L-arginine + 39 L-asparagine + 50 L-serine + 6 L-cysteine + 5 L-histidine + 38 L-isoleucine + 14 L-proline + 30 L-threonine + 6 L-tryptophan + 16 L-tyrosine + 58 L-leucine + 44 L-lysine + 22 L-phenylalanine + 21 L-valine | cytoplasm | - | - | -
r_YOR374W_subunit_degradation | 674 H2O + 674 ATP + YOR374W_subunit -> 674 H+ + 674 phosphate + 33 L-glutamate + 9 L-methionine + 43 L-alanine + 16 L-glutamine + 674 ADP + 26 L-aspartate + 45 L-glycine + 18 L-arginine + 27 L-asparagine + 37 L-serine + 5 L-cysteine + 8 L-histidine + 43 L-isoleucine + 21 L-proline + 30 L-threonine + 5 L-tryptophan + 18 L-tyrosine + 36 L-leucine + 38 L-lysine + 23 L-phenylalanine + 39 L-valine | cytoplasm | - | - | -
r_YOR375C_subunit_degradation | 590 H2O + 590 ATP + YOR375C_subunit -> 590 H+ + 590 phosphate + 36 L-glutamate + 9 L-methionine + 35 L-alanine + 21 L-glutamine + 590 ADP + 17 L-aspartate + 48 L-glycine + 19 L-arginine + 20 L-asparagine + 38 L-serine + 6 L-cysteine + 4 L-histidine + 29 L-isoleucine + 15 L-proline + 22 L-threonine + 6 L-tryptophan + 19 L-tyrosine + 28 L-leucine + 28 L-lysine + 18 L-phenylalanine + 37 L-valine | cytoplasm | - | - | -
r_YOR381W_SP_degradation | 26 H2O + 26 ATP + YOR381W_sp -> 26 H+ + 26 phosphate + L-methionine + 2 L-alanine + 26 ADP + 2 L-glycine + 3 L-serine + 3 L-cysteine + L-isoleucine + L-tryptophan + L-tyrosine + 5 L-leucine + L-valine | cytoplasm | - | - | -
r_YOR384W_SP_degradation | 24 H2O + 24 ATP + YOR384W_sp -> 24 H+ + 24 phosphate + L-methionine + 3 L-alanine + 24 ADP + L-glycine + L-arginine + L-serine + L-proline + L-tyrosine + 7 L-leucine + L-phenylalanine + 2 L-valine | cytoplasm | - | - | -
r_YPL015C_subunit_degradation | 464 H2O + 464 ATP + YPL015C_subunit -> 464 H+ + 464 phosphate + 27 L-glutamate + 6 L-methionine + 22 L-alanine + 15 L-glutamine + 464 ADP + 26 L-aspartate + 21 L-glycine + 11 L-arginine + 12 L-asparagine + 29 L-serine + 7 L-cysteine + 12 L-histidine + 16 L-isoleucine + 20 L-proline + 14 L-threonine + 3 L-tryptophan + 9 L-tyrosine + 34 L-leucine + 30 L-lysine + 19 L-phenylalanine + 25 L-valine | cytoplasm | - | - | -
r_YPL040C_subunit_degradation | 1302 H2O + 1302 ATP + YPL040C_subunit -> 1302 H+ + 1302 phosphate + 67 L-glutamate + 16 L-methionine + 42 L-alanine + 49 L-glutamine + 1302 ADP + 52 L-aspartate + 47 L-glycine + 46 L-arginine + 51 L-asparagine + 79 L-serine + 14 L-cysteine + 34 L-histidine + 72 L-isoleucine + 41 L-proline + 52 L-threonine + 18 L-tryptophan + 42 L-tyrosine + 119 L-leucine + 79 L-lysine + 38 L-phenylalanine + 45 L-valine | cytoplasm | - | - | -
r_YPL053C_SP_degradation | 27 H2O + 27 ATP + YPL053C_sp -> 27 H+ + 27 phosphate + L-methionine + L-alanine + 27 ADP + L-arginine + 2 L-serine + L-histidine + 2 L-isoleucine + 5 L-leucine + 2 L-lysine + 3 L-phenylalanine + 3 L-valine | cytoplasm | - | - | -
r_YPL057C_SP_degradation | 27 H2O + 27 ATP + YPL057C_sp -> 27 H+ + 27 phosphate + L-glutamate + L-methionine + 27 ADP + L-arginine + L-asparagine + L-serine + L-cysteine + 4 L-isoleucine + 2 L-tyrosine + 6 L-leucine + 2 L-lysine + L-phenylalanine | cytoplasm | - | - | -
r_YPL059W_subunit_degradation | 195 H2O + 195 ATP + YPL059W_subunit -> 195 H+ + 195 phosphate + 18 L-glutamate + 5 L-methionine + 12 L-alanine + 4 L-glutamine + 195 ADP + 6 L-aspartate + 9 L-glycine + 9 L-arginine + 5 L-asparagine + 8 L-serine + 2 L-cysteine + 10 L-isoleucine + 11 L-proline + 7 L-threonine + L-tryptophan + 4 L-tyrosine + 15 L-leucine + 9 L-lysine + 9 L-phenylalanine + 7 L-valine | cytoplasm | - | - | -
r_YPL076W_SP_degradation | 27 H2O + 27 ATP + YPL076W_sp -> 27 H+ + 27 phosphate + L-glutamate + L-methionine + L-glutamine + 27 ADP + L-aspartate + 2 L-arginine + L-asparagine + L-serine + 2 L-proline + 2 L-threonine + 2 L-tryptophan + 2 L-tyrosine + 3 L-leucine + 2 L-lysine | cytoplasm | - | - | -
r_YPL078C_subunit_degradation | 317 H2O + 317 ATP + YPL078C_subunit -> 317 H+ + 317 phosphate + 18 L-glutamate + 7 L-methionine + 23 L-alanine + 13 L-glutamine + 317 ADP + 9 L-aspartate + 10 L-glycine + 11 L-arginine + 10 L-asparagine + 26 L-serine + L-cysteine + 2 L-histidine + 13 L-isoleucine + 6 L-proline + 11 L-threonine + L-tryptophan + 6 L-tyrosine + 27 L-leucine + 21 L-lysine + 7 L-phenylalanine + 23 L-valine | cytoplasm | - | - | -
r_YPL092W_SP_degradation | 27 H2O + 27 ATP + YPL092W_sp -> 27 H+ + 27 phosphate + 4 L-methionine + 2 L-alanine + L-glutamine + 27 ADP + L-aspartate + L-arginine + L-asparagine + L-proline + L-threonine + L-tryptophan + 2 L-leucine + 3 L-phenylalanine + 3 L-valine | cytoplasm | - | - | -
r_YPL096C_A_SP_degradation | 27 H2O + 27 ATP + YPL096C_A_sp -> 27 H+ + 27 phosphate + L-methionine + L-glutamine + 27 ADP + L-aspartate + 2 L-glycine + 2 L-arginine + 2 L-serine + L-isoleucine + L-proline + L-threonine + L-tyrosine + 4 L-leucine + 2 L-phenylalanine + 2 L-valine | cytoplasm | - | - | -
r_YPL097W_subunit_degradation | 639 H2O + 639 ATP + YPL097W_subunit -> 639 H+ + 639 phosphate + 20 L-glutamate + 8 L-methionine + 23 L-alanine + 22 L-glutamine + 639 ADP + 29 L-aspartate + 34 L-glycine + 28 L-arginine + 29 L-asparagine + 43 L-serine + 7 L-cysteine + 8 L-histidine + 35 L-isoleucine + 16 L-proline + 25 L-threonine + 3 L-tryptophan + 19 L-tyrosine + 55 L-leucine + 34 L-lysine + 22 L-phenylalanine + 33 L-valine | cytoplasm | - | - | -
r_YPL104W_subunit_degradation | 855 H2O + 855 ATP + YPL104W_subunit -> 855 H+ + 855 phosphate + 46 L-glutamate + 16 L-methionine + 35 L-alanine + 23 L-glutamine + 855 ADP + 39 L-aspartate + 32 L-glycine + 34 L-arginine + 37 L-asparagine + 45 L-serine + 8 L-cysteine + 12 L-histidine + 43 L-isoleucine + 34 L-proline + 30 L-threonine + 5 L-tryptophan + 22 L-tyrosine + 62 L-leucine + 61 L-lysine + 39 L-phenylalanine + 36 L-valine | cytoplasm | - | - | -
r_YPL111W_subunit_degradation | 432 H2O + 432 ATP + YPL111W_subunit -> 432 H+ + 432 phosphate + 20 L-glutamate + 11 L-methionine + 26 L-alanine + 4 L-glutamine + 432 ADP + 21 L-aspartate + 35 L-glycine + 8 L-arginine + 13 L-asparagine + 22 L-serine + 6 L-cysteine + 10 L-histidine + 21 L-isoleucine + 18 L-proline + 16 L-threonine + 3 L-tryptophan + 11 L-tyrosine + 35 L-leucine + 22 L-lysine + 6 L-phenylalanine + 26 L-valine | cytoplasm | - | - | -
r_YPL132W_subunit_degradation | 390 H2O + 390 ATP + YPL132W_subunit -> 390 H+ + 390 phosphate + 17 L-glutamate + 6 L-methionine + 32 L-alanine + 9 L-glutamine + 390 ADP + 20 L-aspartate + 11 L-glycine + 22 L-arginine + 10 L-asparagine + 20 L-serine + 5 L-cysteine + 4 L-histidine + 24 L-isoleucine + 16 L-proline + 14 L-threonine + 2 L-tryptophan + 11 L-tyrosine + 22 L-leucine + 20 L-lysine + 20 L-phenylalanine + 16 L-valine | cytoplasm | - | - | -
r_YPL134C_subunit_degradation | 403 H2O + 403 ATP + YPL134C_subunit -> 403 H+ + 403 phosphate + 12 L-glutamate + 9 L-methionine + 25 L-alanine + 10 L-glutamine + 403 ADP + 9 L-aspartate + 26 L-glycine + 13 L-arginine + 11 L-asparagine + 16 L-serine + 2 L-cysteine + 4 L-histidine + 19 L-isoleucine + 16 L-proline + 20 L-threonine + 3 L-tryptophan + 11 L-tyrosine + 28 L-leucine + 27 L-lysine + 19 L-phenylalanine + 31 L-valine | cytoplasm | - | - | -
r_YPL135W_subunit_degradation | 214 H2O + 214 ATP + YPL135W_subunit -> 214 H+ + 214 phosphate + 6 L-glutamate + 9 L-methionine + 16 L-alanine + 2 L-glutamine + 214 ADP + 8 L-aspartate + 10 L-glycine + 8 L-arginine + 6 L-asparagine + 12 L-serine + 3 L-cysteine + 4 L-histidine + 11 L-isoleucine + 10 L-proline + 11 L-threonine + 4 L-tyrosine + 15 L-leucine + 15 L-lysine + 3 L-phenylalanine + 13 L-valine | cytoplasm | - | - | -
r_YPL148C_subunit_degradation | 224 H2O + 224 ATP + YPL148C_subunit -> 224 H+ + 224 phosphate + 11 L-glutamate + 5 L-methionine + 9 L-alanine + 5 L-glutamine + 224 ADP + 8 L-aspartate + 8 L-glycine + 8 L-arginine + 6 L-asparagine + 12 L-serine + 6 L-cysteine + 7 L-histidine + 8 L-isoleucine + 8 L-proline + 8 L-threonine + L-tryptophan + 9 L-tyrosine + 20 L-leucine + 15 L-lysine + 10 L-phenylalanine + 10 L-valine | cytoplasm | - | - | -
r_YPL172C_subunit_degradation | 600 H2O + 600 ATP + YPL172C_subunit -> 600 H+ + 600 phosphate + 11 L-glutamate + 16 L-methionine + 38 L-alanine + 15 L-glutamine + 600 ADP + 12 L-aspartate + 29 L-glycine + 24 L-arginine + 29 L-asparagine + 32 L-serine + 7 L-cysteine + 12 L-histidine + 31 L-isoleucine + 24 L-proline + 32 L-threonine + 12 L-tryptophan + 21 L-tyrosine + 46 L-leucine + 27 L-lysine + 21 L-phenylalanine + 24 L-valine | cytoplasm | - | - | -
r_YPL188W_subunit_degradation | 538 H2O + 538 ATP + YPL188W_subunit -> 538 H+ + 538 phosphate + 17 L-glutamate + 6 L-methionine + 14 L-alanine + 14 L-glutamine + 538 ADP + 23 L-aspartate + 23 L-glycine + 19 L-arginine + 25 L-asparagine + 40 L-serine + 4 L-cysteine + 13 L-histidine + 29 L-isoleucine + 28 L-proline + 29 L-threonine + 4 L-tryptophan + 9 L-tyrosine + 40 L-leucine + 28 L-lysine + 19 L-phenylalanine + 31 L-valine | cytoplasm | - | - | -
r_YPL189W_SP_degradation | 27 H2O + 27 ATP + YPL189W_sp -> 27 H+ + 27 phosphate + 2 L-methionine + L-alanine + L-glutamine + 27 ADP + L-aspartate + L-arginine + 4 L-serine + L-cysteine + L-histidine + 2 L-isoleucine + L-tryptophan + 2 L-leucine + 2 L-phenylalanine + 2 L-valine | cytoplasm | - | - | -
r_YPL206C_subunit_degradation | 417 H2O + 417 ATP + YPL206C_subunit -> 417 H+ + 417 phosphate + 15 L-glutamate + 11 L-methionine + 19 L-alanine + 4 L-glutamine + 417 ADP + 20 L-aspartate + 15 L-glycine + 12 L-arginine + 9 L-asparagine + 16 L-serine + 6 L-cysteine + 10 L-histidine + 26 L-isoleucine + 9 L-proline + 19 L-threonine + 11 L-tryptophan + 9 L-tyrosine + 38 L-leucine + 29 L-lysine + 18 L-phenylalanine + 26 L-valine | cytoplasm | - | - | -
r_YPL212C_subunit_degradation | 707 H2O + 707 ATP + YPL212C_subunit -> 707 H+ + 707 phosphate + 51 L-glutamate + 13 L-methionine + 43 L-alanine + 20 L-glutamine + 707 ADP + 36 L-aspartate + 30 L-glycine + 27 L-arginine + 26 L-asparagine + 33 L-serine + 5 L-cysteine + 9 L-histidine + 36 L-isoleucine + 29 L-proline + 18 L-threonine + 4 L-tryptophan + 21 L-tyrosine + 32 L-leucine + 63 L-lysine + 26 L-phenylalanine + 23 L-valine | cytoplasm | - | - | -
r_YPL221W_SP_degradation | 27 H2O + 27 ATP + YPL221W_sp -> 27 H+ + 27 phosphate + L-methionine + 2 L-alanine + L-glutamine + 27 ADP + 3 L-cysteine + L-isoleucine + L-proline + 2 L-threonine + L-tryptophan + 5 L-leucine + 4 L-valine | cytoplasm | - | - | -
r_YPL227C_SP_degradation | 27 H2O + 27 ATP + YPL227C_sp -> 27 H+ + 27 phosphate + L-glutamate + L-methionine + 2 L-alanine + 27 ADP + 3 L-arginine + 2 L-asparagine + L-isoleucine + 2 L-threonine + 4 L-leucine + 3 L-phenylalanine + 2 L-valine | cytoplasm | - | - | -
r_YPL234C_SP_degradation | 27 H2O + 27 ATP + YPL234C_sp -> 27 H+ + 27 phosphate + L-methionine + 4 L-alanine + L-glutamine + 27 ADP + L-glycine + L-asparagine + 2 L-serine + L-isoleucine + 2 L-proline + L-threonine + 2 L-tyrosine + 2 L-leucine + 3 L-phenylalanine | cytoplasm | - | - | -
r_YPL244C_SP_degradation | 27 H2O + 27 ATP + YPL244C_sp -> 27 H+ + 27 phosphate + L-methionine + 3 L-alanine + 27 ADP + 2 L-glycine + 3 L-serine + L-cysteine + 3 L-isoleucine + 3 L-threonine + L-tyrosine + 2 L-leucine + L-phenylalanine + L-valine | cytoplasm | - | - | -
r_YPL252C_subunit_degradation | 223 H2O + 223 ATP + YPL252C_subunit -> 223 H+ + 223 phosphate + 10 L-glutamate + 6 L-methionine + 10 L-alanine + 4 L-glutamine + 223 ADP + 13 L-aspartate + 12 L-glycine + 8 L-arginine + 8 L-asparagine + 12 L-serine + 6 L-cysteine + 6 L-histidine + 11 L-isoleucine + 8 L-proline + 17 L-threonine + 4 L-tyrosine + 18 L-leucine + 9 L-lysine + 5 L-phenylalanine + 6 L-valine | cytoplasm | - | - | -
r_YPL268W_subunit_degradation | 1129 H2O + 1129 ATP + YPL268W_subunit -> 1129 H+ + 1129 phosphate + 53 L-glutamate + 20 L-methionine + 32 L-alanine + 39 L-glutamine + 1129 ADP + 45 L-aspartate + 34 L-glycine + 48 L-arginine + 48 L-asparagine + 77 L-serine + 13 L-cysteine + 25 L-histidine + 69 L-isoleucine + 33 L-proline + 50 L-threonine + 9 L-tryptophan + 28 L-tyrosine + 84 L-leucine + 73 L-lysine + 47 L-phenylalanine + 43 L-valine | cytoplasm | - | - | -
r_YPL271W_subunit_degradation | 80 H2O + 80 ATP + YPL271W_subunit -> 80 H+ + 80 phosphate + 2 L-glutamate + 2 L-methionine + 11 L-alanine + 4 L-glutamine + 80 ADP + L-aspartate + 2 L-glycine + 3 L-arginine + 3 L-asparagine + 7 L-serine + 3 L-isoleucine + 2 L-proline + 7 L-threonine + L-tryptophan + 4 L-tyrosine + 4 L-leucine + 4 L-lysine + L-phenylalanine + 2 L-valine | cytoplasm | - | - | -
r_YPR001W_subunit_degradation | 631 H2O + 631 ATP + YPR001W_subunit -> 631 H+ + 631 phosphate + 27 L-glutamate + 17 L-methionine + 28 L-alanine + 17 L-glutamine + 631 ADP + 16 L-aspartate + 40 L-glycine + 21 L-arginine + 29 L-asparagine + 41 L-serine + 7 L-cysteine + 13 L-histidine + 32 L-isoleucine + 24 L-proline + 26 L-threonine + 6 L-tryptophan + 12 L-tyrosine + 63 L-leucine + 28 L-lysine + 19 L-phenylalanine + 21 L-valine | cytoplasm | - | - | -
r_YPR006C_subunit_degradation | 747 H2O + 747 ATP + YPR006C_subunit -> 747 H+ + 747 phosphate + 41 L-glutamate + 18 L-methionine + 40 L-alanine + 19 L-glutamine + 747 ADP + 31 L-aspartate + 32 L-glycine + 26 L-arginine + 24 L-asparagine + 56 L-serine + 6 L-cysteine + 13 L-histidine + 28 L-isoleucine + 21 L-proline + 35 L-threonine + 12 L-tryptophan + 16 L-tyrosine + 50 L-leucine + 46 L-lysine + 29 L-phenylalanine + 33 L-valine | cytoplasm | - | - | -
r_YPR011C_subunit_degradation | 423 H2O + 423 ATP + YPR011C_subunit -> 423 H+ + 423 phosphate + 14 L-glutamate + 3 L-methionine + 22 L-alanine + 15 L-glutamine + 423 ADP + 7 L-aspartate + 30 L-glycine + 19 L-arginine + 17 L-asparagine + 30 L-serine + 5 L-cysteine + 2 L-histidine + 15 L-isoleucine + 11 L-proline + 18 L-threonine + 6 L-tryptophan + 15 L-tyrosine + 35 L-leucine + 15 L-lysine + 15 L-phenylalanine + 33 L-valine | cytoplasm | - | - | -
r_YPR020W_subunit_degradation | 149 H2O + 149 ATP + YPR020W_subunit -> 149 H+ + 149 phosphate + 5 L-glutamate + 2 L-methionine + 6 L-alanine + 7 L-glutamine + 149 ADP + 10 L-glycine + 3 L-arginine + 6 L-asparagine + 11 L-serine + L-cysteine + 2 L-histidine + 8 L-isoleucine + 3 L-proline + 3 L-threonine + 10 L-tyrosine + 16 L-leucine + 13 L-lysine + 3 L-phenylalanine + 7 L-valine | cytoplasm | - | - | -
r_YPR021C_subunit_degradation | 1172 H2O + 1172 ATP + YPR021C_subunit -> 1172 H+ + 1172 phosphate + 45 L-glutamate + 13 L-methionine + 42 L-alanine + 38 L-glutamine + 1172 ADP + 67 L-aspartate + 44 L-glycine + 41 L-arginine + 76 L-asparagine + 68 L-serine + 8 L-cysteine + 18 L-histidine + 64 L-isoleucine + 23 L-proline + 38 L-threonine + 3 L-tryptophan + 42 L-tyrosine + 98 L-leucine + 74 L-lysine + 67 L-phenylalanine + 34 L-valine | cytoplasm | - | - | -
r_YPR026W_SP_degradation | 27 H2O + 27 ATP + YPR026W_sp -> 27 H+ + 27 phosphate + L-glutamate + L-methionine + 2 L-alanine + 27 ADP + 2 L-arginine + 4 L-asparagine + 4 L-serine + L-isoleucine + L-tryptophan + L-tyrosine + 2 L-leucine + L-lysine + L-phenylalanine | cytoplasm | - | - | -
r_YPR047W_subunit_degradation | 609 H2O + 609 ATP + YPR047W_subunit -> 609 H+ + 609 phosphate + 34 L-glutamate + 14 L-methionine + 13 L-alanine + 12 L-glutamine + 609 ADP + 32 L-aspartate + 19 L-glycine + 28 L-arginine + 27 L-asparagine + 32 L-serine + 6 L-cysteine + 14 L-histidine + 35 L-isoleucine + 20 L-proline + 28 L-threonine + 10 L-tryptophan + 15 L-tyrosine + 43 L-leucine + 40 L-lysine + 19 L-phenylalanine + 29 L-valine | cytoplasm | - | - | -
r_YPR058W_subunit_degradation | 399 H2O + 399 ATP + YPR058W_subunit -> 399 H+ + 399 phosphate + 14 L-glutamate + 10 L-methionine + 27 L-alanine + 12 L-glutamine + 399 ADP + 9 L-aspartate + 31 L-glycine + 16 L-arginine + 13 L-asparagine + 16 L-serine + 5 L-cysteine + 7 L-histidine + 14 L-isoleucine + 16 L-proline + 23 L-threonine + 2 L-tryptophan + 7 L-tyrosine + 35 L-leucine + 17 L-lysine + 16 L-phenylalanine + 18 L-valine | cytoplasm | - | - | -
r_YPR060C_subunit_degradation | 332 H2O + 332 ATP + YPR060C_subunit -> 332 H+ + 332 phosphate + 27 L-glutamate + 4 L-methionine + 11 L-alanine + 5 L-glutamine + 332 ADP + 14 L-aspartate + 8 L-glycine + 15 L-arginine + 13 L-asparagine + 17 L-serine + 2 L-cysteine + 4 L-histidine + 27 L-isoleucine + 16 L-proline + 11 L-threonine + L-tryptophan + 10 L-tyrosine + 20 L-leucine + 23 L-lysine + 14 L-phenylalanine + 15 L-valine | cytoplasm | - | - | -
r_YPR062W_subunit_degradation | 205 H2O + 205 ATP + YPR062W_subunit -> 205 H+ + 205 phosphate + 13 L-glutamate + 8 L-methionine + 6 L-alanine + 5 L-glutamine + 205 ADP + 10 L-aspartate + 21 L-glycine + 7 L-arginine + 6 L-asparagine + 6 L-serine + 6 L-cysteine + 3 L-histidine + 10 L-isoleucine + 4 L-proline + 9 L-threonine + 2 L-tryptophan + 6 L-tyrosine + 9 L-leucine + 13 L-lysine + 4 L-phenylalanine + 11 L-valine | cytoplasm | - | - | -
r_YPR069C_subunit_degradation | 380 H2O + 380 ATP + YPR069C_subunit -> 380 H+ + 380 phosphate + 26 L-glutamate + 8 L-methionine + 19 L-alanine + 10 L-glutamine + 380 ADP + 17 L-aspartate + 14 L-glycine + 7 L-arginine + 9 L-asparagine + 17 L-serine + 4 L-cysteine + 10 L-histidine + 20 L-isoleucine + 14 L-proline + 20 L-threonine + 5 L-tryptophan + 12 L-tyrosine + 23 L-leucine + 24 L-lysine + 12 L-phenylalanine + 23 L-valine | cytoplasm | - | - | -
r_YPR113W_subunit_degradation | 286 H2O + 286 ATP + YPR113W_subunit -> 286 H+ + 286 phosphate + 6 L-glutamate + 9 L-methionine + 19 L-alanine + 7 L-glutamine + 286 ADP + 8 L-aspartate + 11 L-glycine + 7 L-arginine + 11 L-asparagine + 19 L-serine + 5 L-cysteine + 6 L-histidine + 8 L-isoleucine + 5 L-proline + 18 L-threonine + 4 L-tryptophan + 13 L-tyrosine + 25 L-leucine + 12 L-lysine + 13 L-phenylalanine + 15 L-valine | cytoplasm | - | - | -
r_YPR121W_SP_degradation | 24 H2O + 24 ATP + YPR121W_sp -> 24 H+ + 24 phosphate + L-methionine + L-alanine + 24 ADP + 2 L-glycine + L-arginine + 2 L-cysteine + 2 L-isoleucine + L-proline + 2 L-threonine + 4 L-leucine + 2 L-phenylalanine + L-valine | cytoplasm | - | - | -
r_YPR138C_SP_degradation | 27 H2O + 27 ATP + YPR138C_sp -> 27 H+ + 27 phosphate + L-glutamate + 2 L-methionine + 2 L-alanine + 27 ADP + 2 L-aspartate + 2 L-glycine + L-arginine + 2 L-serine + L-histidine + 3 L-threonine + L-tryptophan + L-tyrosine + L-leucine + L-phenylalanine + L-valine | cytoplasm | - | - | -
r_YPR139C_SP_degradation | 27 H2O + 27 ATP + YPR139C_sp -> 27 H+ + 27 phosphate + L-glutamate + L-methionine + L-alanine + 27 ADP + L-aspartate + 2 L-glycine + L-arginine + 3 L-asparagine + L-isoleucine + 2 L-proline + 3 L-threonine + L-tryptophan + L-tyrosine + L-leucine + L-lysine + L-phenylalanine | cytoplasm | - | - | -
r_YPR140W_subunit_degradation | 495 H2O + 495 ATP + YPR140W_subunit -> 495 H+ + 495 phosphate + 27 L-glutamate + 10 L-methionine + 17 L-alanine + 7 L-glutamine + 495 ADP + 23 L-aspartate + 19 L-glycine + 28 L-arginine + 17 L-asparagine + 31 L-serine + 2 L-cysteine + 6 L-histidine + 18 L-isoleucine + 27 L-proline + 18 L-threonine + 10 L-tryptophan + 12 L-tyrosine + 40 L-leucine + 26 L-lysine + 23 L-phenylalanine + 21 L-valine | cytoplasm | - | - | -
r_YPR159W_SP_degradation | 27 H2O + 27 ATP + YPR159W_sp -> 27 H+ + 27 phosphate + L-glutamate + L-methionine + 27 ADP + 2 L-aspartate + L-glycine + L-arginine + 3 L-asparagine + 2 L-serine + L-histidine + L-proline + 4 L-threonine + 3 L-leucine + L-phenylalanine | cytoplasm | - | - | -